One subsystem of Path2Models BMID000000141529, a genome-scale metabolic model of Desulfovibrio vulgaris (strain Hildenborough / ATCC 29579 / NCIMB 8303): 7 reactions and 7 genes.
The model assigns no subsystems; reactions are grouped by the KEGG pathway of their KEGG reaction, so a group may be only a fragment of its pathway. Arrows are two-way because the pipeline did not curate directions.

1. ATP:glycerone phosphotransferase, EC 2.7.1.29
   H(+) + ADP + glycerone phosphate <-> ATP + glycerone  (intracellular)
   Genes: DVU0979 or DVU0980

2. acyl-CoA:1-acyl-sn-glycerol-3-phosphate 2-O-acyltransferase, EC 2.3.1.51
   a 1,2-diacylglycerol-3-phosphate + CoA <-> 1-acyl-sn-glycerol 3-phosphate + acyl-CoA  (intracellular)
   Genes: DVU1688

3. acyl-CoA:sn-glycerol-3-phosphate 1-O-acyltransferase, EC 2.3.1.15
   CoA + 1-acyl-sn-glycerol 3-phosphate <-> acyl-CoA + sn-glycerol 3-phosphate(2-)  (intracellular)
   Genes: DVU1208 or DVU3208

4. ATP:glycerol 3-phosphotransferase, EC 2.7.1.30
   H(+) + sn-glycerol 3-phosphate(2-) + ADP <-> ATP + alditol  (intracellular)
   Genes: DVU3134

5. sn-glycerol-3-phosphate phosphohydrolase, EC 3.1.3.21
   H2O + sn-glycerol 3-phosphate(2-) <-> alditol + phosphate  (intracellular)
   Genes: DVU3134

6. ATP:1,2-diacylglycerol 3-phosphotransferase, EC 2.7.1.107
   H(+) + a 1,2-diacylglycerol-3-phosphate + ADP <-> ATP + 1,2-diacyl-sn-glycerol  (intracellular)
   Genes: DVU3377

7. 1,2-diacyl-sn-glycerol 3-phosphate phosphohydrolase, EC 3.1.3.4, 3.1.3.81
   1,2-diacyl-sn-glycerol + phosphate <-> a 1,2-diacylglycerol-3-phosphate + H2O  (intracellular)
   Genes: DVU3377

Genes: DVU1688, DVU1208, DVU3208, DVU0979, DVU0980, DVU3134, DVU3377

Subsystem: Glycerolipid metabolism